Cardiolipin Biosynthesis CL(18:2(9Z,12Z)/22:6(4Z,7Z,10Z,13Z,16Z,19Z)/20:5(5Z,8Z,11Z,14Z,17Z)/14:0) (SMP0659345)

Organism: Rattus norvegicus
Category: Metabolite Pathway / Metabolic

Summary
Cardiolipin (CL) is an important component of the inner mitochondrial membrane where it constitutes about 20% of the total lipid composition. It is essential for the optimal function of numerous enzymes that are involved in mitochondrial energy metabolism (Wikipedia). Cardiolipin biosynthesis occurs mainly in the mitochondria, but there also exists an alternative synthesis route for CDP-diacylglycerol that takes place in the endoplasmic reticulum. This second route may supplement this pathway. All membrane-localized enzymes are coloured dark green in the image. First, dihydroxyacetone phosphate (or glycerone phosphate) from glycolysis is used by the cytosolic enzyme glycerol-3-phosphate dehydrogenase [NAD(+)] to synthesize sn-glycerol 3-phosphate. Second, the mitochondrial outer membrane enzyme glycerol-3-phosphate acyltransferase esterifies an acyl-group to the sn-1 position of sn-glycerol 3-phosphate to form 1-acyl-sn-glycerol 3-phosphate (lysophosphatidic acid or LPA). Third, the enzyme 1-acyl-sn-glycerol-3-phosphate acyltransferase converts LPA into phosphatidic acid (PA or 1,2-diacyl-sn-glycerol 3-phosphate) by esterifying an acyl-group to the sn-2 position of the glycerol backbone. PA is then transferred to the inner mitochondrial membrane to continue cardiolipin synthesis. Fourth, magnesium-dependent phosphatidate cytidylyltransferase catalyzes the conversion of PA into CDP-diacylglycerol. Fifth, CDP-diacylglycerol--glycerol-3-phosphate 3-phosphatidyltransferase synthesizes phosphatidylglycerophosphate (PGP). Sixth, phosphatidylglycerophosphatase and protein-tyrosine phosphatase dephosphorylates PGP to form phosphatidylglycerol (PG). Last, cardiolipin synthase catalyzes the synthesis of cardiolipin by transferring a phosphatidyl group from a second CDP-diacylglycerol to PG. It requires a divalent metal cation cofactor.

References
PMID 15057822, PMID 22673903, PMID 15489334, PMID 15632090